akk_GCF_000020225.1 (Zhangjyfree/fast-mic-manuscript): acyl-[acyl-carrier protein] thioesterase pathway
Organism: an organism or community that the file does not name
6 reactions and 4 genes.

1. Dodecanoyl-[acyl-carrier-protein] hydrolase (rxn06556_c0), EC 3.1.2.21
   H2O + Dodecanoyl-ACP -> H+ + ACP + ddca  (cytosol)
   Genes: NC_010655_1_1087 or NC_010655_1_1099 or NC_010655_1_1849 or NC_010655_1_879

2. fatty-acyl-ACP hydrolase (rxn08433_c0), EC 3.1.2.14
   H2O + Decanoyl-ACP -> H+ + ACP + Decanoate  (cytosol)

3. fatty-acyl-ACP hydrolase (rxn08434_c0), EC 3.1.2.14
   H2O + Myristoyl-ACP -> H+ + ACP + Myristic acid  (cytosol)

4. fatty-acyl-ACP hydrolase (rxn08438_c0), EC 3.1.2.14
   H2O + Octanoyl-ACP -> H+ + ACP + octanoate  (cytosol)

5. fatty-acyl-ACP hydrolase (rxn09456_c0), EC 3.1.2.14
   H2O + Octadecanoyl-ACP -> H+ + ACP + ocdca  (cytosol)

6. RXN-9548 (rxn34724_c0), EC 3.1.2.14
   H2O + Stearoyl-[acyl-carrier protein] -> H+ + ACP + ocdca  (cytosol)

Genes: NC_010655_1_1087, NC_010655_1_1099, NC_010655_1_1849, NC_010655_1_879